# De Novo Triacylglycerol Biosynthesis TG(20:5(5Z,8Z,11Z,14Z,17Z)/18:3(6Z,9Z,12Z)/22:5(7Z,10Z,13Z,16Z,19Z)) (SMP0026054, PW026929)

Organism: Homo sapiens
Category: Metabolic

## Description
A triglyceride (TG, triacylglycerol, TAG, or triacylglyceride) is an ester derived from glycerol and three fatty acids. Triglycerides are the main constituents of body fat in humans and other animals, as well as vegetable fat. They are also present in the blood to enable the bidirectional transference of adipose fat and blood glucose from the liver, and are a major component of human skin oils. (Wikipedia) De novo biosynthesis of triglycerides is also known as the phosphatidic acid pathway, and it is mainly associated with the liver and adipose tissue. All membrane-localized enzymes are coloured dark green in the image. First, dihydroxyacetone phosphate (or glycerone phosphate) from glycolysis is used by the cytosolic enzyme glycerol-3-phosphate dehydrogenase [NAD(+)] to synthesize sn-glycerol 3-phosphate. Second, the mitochondrial outer membrane enzyme glycerol-3-phosphate acyltransferase esterifies an acyl-group to the sn-1 position of sn-glycerol 3-phosphate to form 1-acyl-sn-glycerol 3-phosphate (lysophosphatidic acid or LPA). The next three steps are localized to the endoplasmic reticulum membrane. The enzyme 1-acyl-sn-glycerol-3-phosphate acyltransferase converts LPA into phosphatidic acid (1,2-diacyl-sn-glycerol 3-phosphate) by esterifying an acyl-group to the sn-2 position of the glycerol backbone. Next, magnesium-dependent phosphatidate phosphatase catalyzes the conversion of phosphatidic acid into diacylglycerol. Last, the enzyme diacylglycerol O-acyltransferase synthesizes triacylglycerol from diacylglycerol and a fatty acyl-CoA.

## Proteins
Glycerol-3-phosphate acyltransferase 1, mitochondrial (GPAM, Q9HCL2); Glycerol-3-phosphate dehydrogenase [NAD(+)], cytoplasmic (GPD1, P21695); 1-acyl-sn-glycerol-3-phosphate acyltransferase alpha (AGPAT1, Q99943); Diacylglycerol O-acyltransferase 1 (DGAT1, O75907); Phosphatidate phosphatase LPIN1 (LPIN1, Q14693)

## Metabolites
Clupanodonoyl-CoA; Coenzyme A; DG(20:5(5Z,8Z,11Z,14Z,17Z)/18:3(6Z,9Z,12Z)/0:0); Dihydroxyacetone phosphate; Eicosapentaenoyl-CoA; Glycerol 3-phosphate; Hydrogen Ion; LPA(20:5(5Z,8Z,11Z,14Z,17Z)/0:0); NAD; NADH; PA(20:5(5Z,8Z,11Z,14Z,17Z)/18:3(6Z,9Z,12Z)); Phosphate; TG(20:5(5Z,8Z,11Z,14Z,17Z)/18:3(6Z,9Z,12Z)/22:5(7Z,10Z,13Z,16Z,19Z)); Water; gamma-Linolenoyl-CoA

## Reactions
1. NADH + Dihydroxyacetone phosphate + Hydrogen Ion => NAD + Glycerol 3-phosphate; enzyme: Glycerol-3-phosphate dehydrogenase [NAD(+)], cytoplasmic (GPD1)
2. Eicosapentaenoyl-CoA + Glycerol 3-phosphate => Coenzyme A + LPA(20:5(5Z,8Z,11Z,14Z,17Z)/0:0); enzyme: Glycerol-3-phosphate acyltransferase 1, mitochondrial (GPAM)
3. gamma-Linolenoyl-CoA + LPA(20:5(5Z,8Z,11Z,14Z,17Z)/0:0) => Coenzyme A + PA(20:5(5Z,8Z,11Z,14Z,17Z)/18:3(6Z,9Z,12Z)); enzyme: 1-acyl-sn-glycerol-3-phosphate acyltransferase alpha (AGPAT1)
4. Water + PA(20:5(5Z,8Z,11Z,14Z,17Z)/18:3(6Z,9Z,12Z)) => DG(20:5(5Z,8Z,11Z,14Z,17Z)/18:3(6Z,9Z,12Z)/0:0) + Phosphate; enzyme: Phosphatidate phosphatase LPIN1 (LPIN1)
5. Clupanodonoyl-CoA + DG(20:5(5Z,8Z,11Z,14Z,17Z)/18:3(6Z,9Z,12Z)/0:0) => Coenzyme A + TG(20:5(5Z,8Z,11Z,14Z,17Z)/18:3(6Z,9Z,12Z)/22:5(7Z,10Z,13Z,16Z,19Z)); enzyme: Diacylglycerol O-acyltransferase 1 (DGAT1)

## Linked pathways
Glycolysis via Dihydroxyacetone phosphate

## References
PMID 18238778, PMID 21873652, PMID 16214399, PMID 8944226, PMID 24549054, PMID 7772607, PMID 14702039, PMID 17974005